One subsystem of reference_database_1000 (csiro/PLUM), a genome-scale metabolic model of Pseudomonas aeruginosa PAO1: 5 reactions.
The model file names no subsystems; reactions are grouped by the subsystem or pathway that their identifiers have in BiGG, VMH, KEGG or MetaCyc, so a group may be only a fragment of its pathway.

1. RE3564
   20-CoA-20-oxo-18R-hydroxyleucotriene B4 + NAD+ → 18,20-dioxo-20-CoA-leukotriene B4 + H+ + NADH  (peroxisome)

2. RE3340
   3(S),12(S)-dihydroxy-5-oxo-eicosa-8E,10E,14Z-trienoyl-CoA + NAD+ → 3,5-dioxo-12(S)-hydroxy-eicosa-8E,10E,14Z-trienoyl-CoA + H+ + NADH  (mitochondrion)

3. Alcohol Dehydrogenase
   W-hydroxyl leukotriene B4 + NAD+ → 20-oxo-leukotriene B4 + NADH + H+  (endoplasmic reticulum)

4. RE2067
   Prostaglandin PGE2 1-glyceryl ester + H2O → Prostaglandin E2 + Glycerol + H+  (cytosol)

5. Carbonyl Reductase (NADPH)
   10,11-dihydro-12-oxo-LTB4 + H+ + NADPH → 10,11-dihydro-12-epi-leukotriene B4 + NADP+  (mitochondrion)

Subsystem: EICOSANOID METABOLISM